AGORA2 Salmonella enterica subsp enterica serovar Enteritidis str 639672 50: Peptide metabolism
Organism: Salmonella enterica subsp enterica serovar Enteritidis str 639672 50
18 reactions and 7 genes.

1. Hydrolysis of L-alanyl-L-aspartate, EC 3.4.11.23
   L-alanyl-L-aspartate + H2O <-> L-alanine + L-aspartate  (cytosol)
   Genes: SEEE7250_RS26995 or SEEE7250_RS29750 or SEEE7250_RS44310 or SEEE7250_RS32720 or SEEE7250_RS33305 or SEEE7250_RS37875 or (SEEE7250_RS33305 or SEEE7250_RS26620)

2. Hydrolysis of L-alanyl-L-glutamine, EC 3.4.11.23
   L-alanyl-L-glutamine + H2O <-> L-alanine + L-glutamine  (cytosol)
   Genes: SEEE7250_RS26995 or SEEE7250_RS29750 or SEEE7250_RS44310 or SEEE7250_RS32720 or SEEE7250_RS33305 or SEEE7250_RS37875 or (SEEE7250_RS33305 or SEEE7250_RS26620)

3. Hydrolysis of L-alanyl-L-glutamate, EC 3.4.11.23
   L-alanyl-L-glutamate + H2O <-> L-alanine + L-glutamate  (cytosol)
   Genes: SEEE7250_RS26995 or SEEE7250_RS29750 or SEEE7250_RS44310 or SEEE7250_RS32720 or SEEE7250_RS33305 or SEEE7250_RS37875 or (SEEE7250_RS33305 or SEEE7250_RS26620)

4. Hydrolysis of L-alanylglycine, EC 3.4.11.23
   L-alanylglycine + H2O <-> L-alanine + Glycine  (cytosol)
   Genes: SEEE7250_RS26995 or SEEE7250_RS29750 or SEEE7250_RS44310 or SEEE7250_RS32720 or SEEE7250_RS33305 or SEEE7250_RS37875 or (SEEE7250_RS26620 or SEEE7250_RS33305)

5. Hydrolysis of L-alanyl-L-histidine, EC 3.4.11.23
   L-alanyl-L-histidine + H2O <-> L-alanine + L-histidine  (cytosol)
   Genes: SEEE7250_RS26995 or SEEE7250_RS29750 or SEEE7250_RS44310 or SEEE7250_RS32720 or SEEE7250_RS33305 or SEEE7250_RS37875 or (SEEE7250_RS26620 or SEEE7250_RS33305)

6. Hydrolysis of L-alanyl-L-leucine, EC 3.4.11.23
   L-alanyl-L-leucine + H2O <-> L-alanine + L-leucine  (cytosol)
   Genes: SEEE7250_RS26995 or SEEE7250_RS29750 or SEEE7250_RS44310 or SEEE7250_RS32720 or SEEE7250_RS33305 or SEEE7250_RS37875 or (SEEE7250_RS26620 or SEEE7250_RS33305)

7. Hydrolysis of L-alanyl-L-threonine, EC 3.4.11.23
   L-alanyl-L-threonine + H2O <-> L-alanine + L-threonine  (cytosol)
   Genes: SEEE7250_RS26995 or SEEE7250_RS29750 or SEEE7250_RS44310 or SEEE7250_RS32720 or SEEE7250_RS33305 or SEEE7250_RS37875 or (SEEE7250_RS26620 or SEEE7250_RS33305)

8. Hydrolysis of L-methionyl-L-alanine, EC 3.4.11.23
   H2O + L-methionyl-L-alanine <-> L-alanine + L-methionine  (cytosol)
   Genes: SEEE7250_RS26995 or SEEE7250_RS29750 or SEEE7250_RS44310 or SEEE7250_RS32720 or SEEE7250_RS33305 or SEEE7250_RS37875 or (SEEE7250_RS26620 or SEEE7250_RS33305)

9. Hydrolysis of Glycyl-L-methionine, EC 3.4.11.23
   Glycyl-L-methionine + H2O <-> Glycine + L-methionine  (cytosol)
   Genes: SEEE7250_RS26995 or SEEE7250_RS29750 or SEEE7250_RS44310 or SEEE7250_RS32720 or SEEE7250_RS33305 or SEEE7250_RS37875 or (SEEE7250_RS26620 or SEEE7250_RS33305)

10. Hydrolysis of Glycyl-L-asparagine, EC 3.4.11.23
   Glycyl-L-asparagine + H2O <-> L-asparagine + Glycine  (cytosol)
   Genes: SEEE7250_RS26995 or SEEE7250_RS29750 or SEEE7250_RS44310 or SEEE7250_RS32720 or SEEE7250_RS33305 or SEEE7250_RS37875 or (SEEE7250_RS26620 or SEEE7250_RS33305)

11. Hydrolysis of Glycyl-L-aspartate, EC 3.4.11.23
   Glycyl-L-aspartate + H2O <-> L-aspartate + Glycine  (cytosol)
   Genes: SEEE7250_RS26995 or SEEE7250_RS29750 or SEEE7250_RS44310 or SEEE7250_RS32720 or SEEE7250_RS33305 or SEEE7250_RS37875 or (SEEE7250_RS33305 or SEEE7250_RS26620)

12. Hydrolysis of Glycyl-L-glutamine, EC 3.4.11.23
   Glycyl-L-glutamine + H2O <-> L-glutamine + Glycine  (cytosol)
   Genes: SEEE7250_RS26995 or SEEE7250_RS29750 or SEEE7250_RS44310 or SEEE7250_RS32720 or SEEE7250_RS33305 or SEEE7250_RS37875 or (SEEE7250_RS26620 or SEEE7250_RS33305)

13. Hydrolysis of Glycyl-L-glutamate, EC 3.4.11.23
   Glycyl-L-glutamate + H2O <-> L-glutamate + Glycine  (cytosol)
   Genes: SEEE7250_RS26995 or SEEE7250_RS29750 or SEEE7250_RS44310 or SEEE7250_RS32720 or SEEE7250_RS33305 or SEEE7250_RS37875 or (SEEE7250_RS26620 or SEEE7250_RS33305)

14. Hydrolysis of Glycylleucine, EC 3.4.11.2
   Glycylleucine + H2O <-> Glycine + L-leucine  (cytosol)
   Genes: SEEE7250_RS26995 or SEEE7250_RS29750 or SEEE7250_RS44310 or SEEE7250_RS32720 or SEEE7250_RS33305 or SEEE7250_RS37875 or (SEEE7250_RS26620 or SEEE7250_RS33305)

15. Hydrolysis of Glycylphenylalanine, EC 3.4.11.2
   Glycylphenylalanine + H2O <-> Glycine + L-phenylalanine  (cytosol)
   Genes: SEEE7250_RS26995 or SEEE7250_RS29750 or SEEE7250_RS44310 or SEEE7250_RS32720 or SEEE7250_RS33305 or SEEE7250_RS37875 or (SEEE7250_RS33305 or SEEE7250_RS26620)

16. Hydrolysis of Prolylglycine, EC 3.4.13.18
   Glycylproline + H2O <-> Glycine + L-proline  (cytosol)
   Genes: SEEE7250_RS26995 or SEEE7250_RS29750 or SEEE7250_RS44310 or SEEE7250_RS32720 or SEEE7250_RS33305 or SEEE7250_RS37875 or (SEEE7250_RS26620 or SEEE7250_RS33305)

17. Hydrolysis of Glycyl-L-tyrosine, EC 3.4.11.23
   Glycyl-L-tyrosine + H2O <-> Glycine + L-tyrosine  (cytosol)
   Genes: SEEE7250_RS26995 or SEEE7250_RS29750 or SEEE7250_RS44310 or SEEE7250_RS32720 or SEEE7250_RS33305 or SEEE7250_RS37875 or (SEEE7250_RS26620 or SEEE7250_RS33305)

18. Gly-Cys aminopeptidase
   Gly-Cys + H2O -> L-cysteine + Glycine  (cytosol)
   Genes: SEEE7250_RS26995 or SEEE7250_RS29750 or SEEE7250_RS44310 or SEEE7250_RS32720 or SEEE7250_RS33305 or SEEE7250_RS37875 or (SEEE7250_RS33305 or SEEE7250_RS26620)